One subsystem of 2775506928_genes (wtscott31/megasphaera-mjr8396c-gem), a genome-scale metabolic model of Megasphaera sp. MJR8396C: 18 reactions and 11 genes.

1. 2-phospho-D-glycerate hydro-lyase (phosphoenolpyruvate-forming), EC 4.2.1.11
   2-Phospho-D-glycerate ⇌ H2O + Phosphoenolpyruvate  (cytosol)
   Genes: 2776381439

2. ATP:pyruvate 2-O-phosphotransferase, EC 2.7.1.40
   H+ + ADP + Phosphoenolpyruvate → Pyruvate + ATP  (cytosol)
   Genes: 2776382082

3. 2-dehydro-3-deoxy-D-galactonate-6-phosphate D-glyceraldehyde-3-phosphate-lyase (pyruvate-forming), EC 4.1.2.55, 4.1.2.14
   2-Dehydro-3-deoxy-D-galactonate 6-phosphate ⇌ Pyruvate + Glyceraldehyde3-phosphate  (cytosol)

4. 2-dehydro-3-deoxy-D-gluconate-6-phosphate D-glyceraldehyde-3-phosphate-lyase, EC 4.1.2.55, 4.1.2.14
   2-Keto-3-deoxy-6-phosphogluconate ⇌ Pyruvate + Glyceraldehyde3-phosphate  (cytosol)

5. D-4-Hydroxy-2-oxoglutarate glyoxylate-lyase, EC 4.1.1.112
   (2R)-2-hydroxy-4-oxopentanedioate ⇌ Pyruvate + Glyoxalate  (cytosol)
   Genes: 2776381754 or 2776382270 or 2776382307

6. D-glyceraldehyde 3-phosphate:NADP+ oxidoreductase, EC 1.2.1.9
   H2O + NADP + Glyceraldehyde3-phosphate → 2 H+ + NADPH + 3-Phosphoglycerate  (cytosol)
   Genes: 2776383276

7. 2-Phospho-D-glycerate 2,3-phosphomutase, EC 5.4.2.12
   2-Phospho-D-glycerate ⇌ 3-Phosphoglycerate  (cytosol)
   Genes: 2776381347

8. GTP:pyruvate 2-O-phosphotransferase, EC 2.7.1.40
   H+ + Phosphoenolpyruvate + GDP → Pyruvate + GTP  (cytosol)
   Genes: 2776382082

9. CTP:pyruvate 2-O-phosphotransferase, EC 2.7.1.40
   H+ + Phosphoenolpyruvate + CDP → Pyruvate + CTP  (cytosol)
   Genes: 2776382082

10. UTP:pyruvate 2-O-phosphotransferase, EC 2.7.1.40
   H+ + UDP + Phosphoenolpyruvate → Pyruvate + UTP  (cytosol)
   Genes: 2776382082

11. ITP:pyruvate 2-O-phosphotransferase, EC 2.7.1.40
   H+ + Phosphoenolpyruvate + IDP → Pyruvate + ITP  (cytosol)
   Genes: 2776382082

12. dATP:pyruvate 2-O-phosphotransferase, EC 2.7.1.40
   H+ + Phosphoenolpyruvate + dADP → Pyruvate + dATP  (cytosol)
   Genes: 2776382082

13. dGTP:pyruvate 2-O-phosphotransferase, EC 2.7.1.40
   H+ + Phosphoenolpyruvate + dGDP → Pyruvate + dGTP  (cytosol)
   Genes: 2776382082

14. NTP:pyruvate O2-phosphotransferase, EC 2.7.1.40
   H+ + Phosphoenolpyruvate + NDP → Pyruvate + NTP  (cytosol)
   Genes: 2776382082

15. D-gluconate hydro-lyase (2-dehydro-3-deoxy-D-gluconate-forming), EC 4.2.1.140, 4.2.1.39
   GLCN → H2O + 2-keto-3-deoxygluconate  (cytosol)
   Genes: 2776381224 or 2776381464 or 2776381921

16. ATP:2-dehydro-3-deoxy-D-gluconate 6-phosphotransferase, EC 2.7.1.178, 2.7.1.45
   ATP + 2-keto-3-deoxygluconate → H+ + ADP + 2-Keto-3-deoxy-6-phosphogluconate  (cytosol)
   Genes: 2776381915

17. ATP:2-dehydro-3-deoxy-D-gluconate 6-phosphotransferase, EC 2.7.1.178, 2.7.1.45
   ATP + 2-keto-3-deoxygluconate → H+ + ADP + 2-Dehydro-3-deoxy-D-galactonate 6-phosphate  (cytosol)
   Genes: 2776381915

18. 3-Phospho-D-erythronate hydro-lyase, EC 4.2.1.11
   3-Phospho-D-erythronate ⇌ H2O + Phosphoenol-4-deoxy-3-tetrulosonate  (cytosol)
   Genes: 2776381439

Genes: 2776382082, 2776381439, 2776383276, 2776381347, 2776381224, 2776381464, 2776381921, 2776381915, 2776381754, 2776382270, 2776382307

Subsystem: Entner-Doudoroff pathway III (semi-phosphorylative)